CoA synthesis in Helicobacter pylori GAM83Bi
Subsystem of AGORA2 Helicobacter pylori GAM83Bi, a genome-scale metabolic model of Helicobacter pylori GAM83Bi, version 2.01. It holds 11 reactions and 10 genes.
Reactions are grouped by the subsystem they have in other AGORA2 strains.

- apoprotein + Coenzyme A => acyl carrier protein + proton + adenosine 3,5-bismonophosphate(4-) in the cytoplasm. acyl-carrier protein synthase (EC 2.7.8.7), encoded by HMPREF1427_RS05145.
- 3-methyl-2-oxobutanoate + Water + 5,10-Methylenetetrahydrofolate => 2-Dehydropantoate + 5,6,7,8-Tetrahydrofolate in the cytoplasm. 3-methyl-2-oxobutanoate hydroxymethyltransferase (EC 2.1.2.11), encoded by 1159055.3.692.peg.
- 2-Dehydropantoate + proton + Nicotinamide adenine dinucleotide phosphate - reduced <=> Nicotinamide adenine dinucleotide phosphate + (R)-Pantoate in the cytoplasm. 2 dehydropantoate 2 reductase (EC 1.1.1.169), encoded by HMPREF1427_RS09780 or WP_001966496.1.
- beta-alanine + ATP + (R)-Pantoate => AMP + proton + (R)-Pantothenate + Diphosphate in the cytoplasm. pantothenate synthase (EC 6.3.2.1), encoded by 1159055.3.841.peg.
- ATP + (R)-Pantothenate => D-4-Phosphopantothenate + ADP + proton in the cytoplasm. Pantothenate Kinase (EC 2.7.1.33), encoded by 1159055.3.1221_9.peg.
- D-4-Phosphopantothenate + ATP + L-cysteine => N-((R)-4-Phosphopantothenoyl)-L-cysteine + AMP + proton + Diphosphate in the cytoplasm. Phosphopantothenate-Cysteine Ligase (EC 6.3.2.-, 6.3.2.5), encoded by HMPREF1427_RS05320.
- N-((R)-4-Phosphopantothenoyl)-L-cysteine + proton => Carbon dioxide + Pantetheine 4-phosphate in the cytoplasm. Phosphopantothenoylcysteine Decarboxylase (EC 4.1.1.36), encoded by 1159055.3.1203.peg.
- ATP + proton + Pantetheine 4-phosphate => Dephospho-CoA + Diphosphate in the cytoplasm. Phosphopantetheine Adenylyltransferase (Ec 2.7.7.3), encoded by 1159055.3.148_15.peg.
- ATP + Dephospho-CoA => ADP + Coenzyme A + proton in the cytoplasm. Dephospho Coenzyme A Kinase (EC 2.7.1.24), encoded by 1159055.3.1191_12.peg.
- ATP + pantetheine <=> ADP + proton + Pantetheine 4-phosphate in the cytoplasm. ATP:Pantothenate 4-Phosphotransferase (EC 2.7.1.33), encoded by 1159055.3.1221_9.peg.
- D-4-Phosphopantothenate + CTP + L-cysteine => N-((R)-4-Phosphopantothenoyl)-L-cysteine + CMP + proton + Diphosphate in the cytoplasm. (R)-4-Phosphopantothenate:L-Cysteine Ligase Ec:6.3.2.5, encoded by 1159055.3.1203.peg.

Genes: HMPREF1427_RS05145, 1159055.3.1191_12.peg, HMPREF1427_RS09780, WP_001966496.1, 1159055.3.692.peg, 1159055.3.841.peg, 1159055.3.1221_9.peg, 1159055.3.1203.peg, HMPREF1427_RS05320, 1159055.3.148_15.peg